Oscillatoria-nigro-viridis (paromita98/RECONSTRUCTION-OF-GENOME-SCALE-METABOLIC-MODEL): formaldehyde assimilation III (dihydroxyacetone cycle)
Organism: an organism or community that the file does not name
27 reactions and 10 genes.

1. D-Fructose-1,6-bisphosphate 1-phosphohydrolase (rxn00549_c0), EC 3.1.3.11
   H2O + D-fructose-1,6-bisphosphate → Phosphate + D-fructose-6-phosphate  (cytosol)
   Genes: NC_019729_1_3284662_3285645 or NC_019729_1_4993800_4994834
   KEGG R00762; MetaNetX MNXR106670

2. D-Fructose 6-phosphate:D-glyceraldehyde-3-phosphate glycolaldehyde transferase (rxn00785_c0), EC 2.2.1.1
   D-fructose-6-phosphate + Glyceraldehyde3-phosphate ⇌ D-Xylulose5-phosphate + D-Erythrose4-phosphate  (cytosol)
   Genes: NC_019729_1_7470915_7468918
   KEGG R01067; MetaNetX MNXR106812

3. D-Xylulose-5-phosphate:formaldehyde glycolaldehydetransferase (rxn01048_c0), EC 2.2.1.3
   Formaldehyde + D-Xylulose5-phosphate → Glycerone + Glyceraldehyde3-phosphate  (cytosol)
   Genes: NC_019729_1_7470915_7468918
   KEGG R01440; MetaNetX MNXR106991

4. D-glyceraldehyde-3-phosphate aldose-ketose-isomerase (rxn00747_c0), EC 5.3.1.1
   Glyceraldehyde3-phosphate ⇌ Glycerone-phosphate  (cytosol)
   Genes: NC_019729_1_1520301_1519579
   KEGG R01015; MetaNetX MNXR104918

5. D-fructose-1,6-bisphosphate D-glyceraldehyde-3-phosphate-lyase (glycerone-phosphate-forming) (rxn00786_c0), EC 4.1.2.13, 4.1.2.7
   D-fructose-1,6-bisphosphate ⇌ Glycerone-phosphate + Glyceraldehyde3-phosphate  (cytosol)
   Genes: NC_019729_1_2340073_2341128
   KEGG R01068; MetaNetX MNXR99459

6. Sedoheptulose 1,7-bisphosphate D-glyceraldehyde-3-phosphate-lyase (rxn01334_c0), EC 4.1.2.13, 4.1.2.7
   Sedoheptulose 1,7-bisphosphate ⇌ Glycerone-phosphate + D-Erythrose4-phosphate  (cytosol)
   Genes: NC_019729_1_2340073_2341128
   KEGG R01829; MetaNetX MNXR99461

7. D-Fructose 1-phosphate D-glyceraldehyde-3-phosphate-lyase (rxn01870_c0), EC 4.1.2.13, 4.1.2.7
   D-fructose-1-phosphate ⇌ Glycerone-phosphate + D-Glyceraldehyde  (cytosol)
   Genes: NC_019729_1_2340073_2341128
   KEGG R02568; MetaNetX MNXR99460

8. beta-D-fructose-1,6-bisphosphate D-glyceraldehyde-3-phosphate-lyase (glycerone-phosphate-forming) (rxn15116_c0), EC 4.1.2.13, 4.1.2.7
   1,6-di-O-phosphonato-beta-D-fructofuranose ⇌ Glycerone-phosphate + Glyceraldehyde3-phosphate  (cytosol)
   Genes: NC_019729_1_2340073_2341128

9. D-Glyceraldehyde-3-phosphate:NAD+ oxidoreductase(phosphorylating) (rxn00781_c0), EC 1.2.1.12
   Phosphate + NAD + Glyceraldehyde3-phosphate ⇌ H+ + NADH + 1,3-Bisphospho-D-glycerate  (cytosol)
   Genes: NC_019729_1_30837_29818 or NC_019729_1_5852133_5853125
   KEGG R01061; MetaNetX MNXR100040

10. ATP:3-phospho-D-glycerate 1-phosphotransferase (rxn01100_c0), EC 2.7.2.3
   3-Phosphoglycerate + ATP ⇌ ADP + 1,3-Bisphospho-D-glycerate  (cytosol)
   Genes: NC_019729_1_4608860_4607667
   KEGG R01512; MetaNetX MNXR102538

11. Sedoheptulose-7-phosphate:D-glyceraldehyde-3-phosphate glycolaldehyde transferase (rxn01200_c0), EC 2.2.1.1
   Glyceraldehyde3-phosphate + Sedoheptulose7-phosphate ⇌ ribose-5-phosphate + D-Xylulose5-phosphate  (cytosol)
   Genes: NC_019729_1_7470915_7468918
   MetaNetX MNXR107105

12. D-ribose-5-phosphate aldose-ketose-isomerase (rxn00777_c0), EC 5.3.1.6
   ribose-5-phosphate ⇌ D-Ribulose5-phosphate  (cytosol)
   MetaNetX MNXR106809

13. D-Ribulose-5-phosphate 3-epimerase (rxn01116_c0), EC 5.1.3.1
   D-Ribulose5-phosphate ⇌ D-Xylulose5-phosphate  (cytosol)
   Genes: NC_019729_1_7405160_7404474
   KEGG R01529; MetaNetX MNXR104083

14. D-xylulose-5-phosphate:thiamin diphosphate glycolaldehydetransferase (rxn04676_c0), EC 2.2.1.1
   TPP + D-Xylulose5-phosphate ⇌ Glyceraldehyde3-phosphate + 2-(1,2-Dihydroxyethyl)-TPP  (cytosol)
   Genes: NC_019729_1_7470915_7468918
   KEGG R06861; MetaNetX MNXR110598

15. sedoheptulose-7-phosphate:D-glyceraldehyde-3-phosphate glyceronetransferase (rxn01333_c0), EC 2.2.1.2
   Glyceraldehyde3-phosphate + Sedoheptulose7-phosphate ⇌ D-fructose-6-phosphate + D-Erythrose4-phosphate  (cytosol)
   Genes: NC_019729_1_3285967_3287076
   KEGG R08575; MetaNetX MNXR112107

16. beta-D-Fructose 6-phosphate:D-glyceraldehyde-3-phosphate glycolaldehyde transferase (rxn15271_c0), EC 2.2.1.1
   Glyceraldehyde3-phosphate + 6-O-phosphonato-beta-D-fructofuranose ⇌ D-Xylulose5-phosphate + D-Erythrose4-phosphate  (cytosol)
   Genes: NC_019729_1_7470915_7468918

17. Sedoheptulose-7-phosphate:D-glyceraldehyde-3-phosphate glycolaldehyde transferase (rxn15228_c0), EC 2.2.1.1
   Glyceraldehyde3-phosphate + Sedoheptulose7-phosphate ⇌ D-Xylulose5-phosphate + alpha-D-Ribose 5-phosphate  (cytosol)
   Genes: NC_019729_1_7470915_7468918

18. D-ribose-5-phosphate aldose-ketose-isomerase (rxn15114_c0), EC 5.3.1.6
   alpha-D-Ribose 5-phosphate ⇌ D-Ribulose5-phosphate  (cytosol)

19. sedoheptulose-7-phosphate:D-glyceraldehyde-3-phosphate glycolaldehydetransferase (rxn15630_c0), EC 2.2.1.1
   Aminofructose 6-phosphate + alpha-D-Ribose 5-phosphate ⇌ Sedoheptulose7-phosphate + Iminoerythrose 4-phosphate  (cytosol)
   Genes: NC_019729_1_7470915_7468918

20. sedoheptulose-7-phosphate:D-glyceraldehyde-3-phosphate glycolaldehydetransferase (rxn04443_c0), EC 2.2.1.1
   ribose-5-phosphate + Aminofructose 6-phosphate ⇌ Sedoheptulose7-phosphate + Iminoerythrose 4-phosphate  (cytosol)
   Genes: NC_019729_1_7470915_7468918
   MetaNetX MNXR110376

21. D-Sedoheptulose-7-phosphate:thiamin diphosphate glycolaldehydetransferase (rxn04678_c0), EC 2.2.1.1
   TPP + Sedoheptulose7-phosphate ⇌ ribose-5-phosphate + 2-(1,2-Dihydroxyethyl)-TPP  (cytosol)
   Genes: NC_019729_1_7470915_7468918
   MetaNetX MNXR110600

22. alpha,beta-Dihydroxyethyl-TPP:formaldehyde glycolaldehydetransferase (rxn04677_c0), EC 2.2.1.3
   Formaldehyde + 2-(1,2-Dihydroxyethyl)-TPP → TPP + Glycerone  (cytosol)
   Genes: NC_019729_1_7470915_7468918
   KEGG R06862; MetaNetX MNXR110599

23. D-Sedoheptulose-7-phosphate:thiamin diphosphate glycolaldehydetransferase (rxn15640_c0), EC 2.2.1.1
   TPP + Sedoheptulose7-phosphate ⇌ 2-(1,2-Dihydroxyethyl)-TPP + alpha-D-Ribose 5-phosphate  (cytosol)
   Genes: NC_019729_1_7470915_7468918

24. ATP:glycerone phosphotransferase (rxn00744_c0), EC 2.7.1.29
   ATP + Glycerone → H+ + ADP + Glycerone-phosphate  (cytosol)
   KEGG R01011; MetaNetX MNXR97361

25. beta-D-Fructose 1,6-bisphosphate 1-phosphohydrolase (rxn15494_c0), EC 3.1.3.11
   H2O + 1,6-di-O-phosphonato-beta-D-fructofuranose → Phosphate + 6-O-phosphonato-beta-D-fructofuranose  (cytosol)
   Genes: NC_019729_1_3284662_3285645 or NC_019729_1_4993800_4994834

26. Fructose-bisphosphatase (rxn33589_c0), EC 3.1.3.11
   H2O + 1,6-di-O-phosphonato-beta-D-fructofuranose → Phosphate + D-fructose-6-phosphate  (cytosol)
   Genes: NC_019729_1_3284662_3285645 or NC_019729_1_4993800_4994834

27. Ribulose Phosphate 3 Epimerase (rxn33862_c0), EC 5.1.3.1
   L-ribulose-5-phosphate ⇌ L-Xylulose 5-phosphate  (cytosol)
   Genes: NC_019729_1_7405160_7404474